EMBL GEMs Megasphaera genomosp type 1 str 28L: Lipids
Organism: Megasphaera genomosp type 1 str 28L
3 reactions and 2 genes.
The model file names no subsystems; reactions are grouped by the subsystem or pathway that their identifiers have in BiGG, VMH, KEGG or MetaCyc, so a group may be only a fragment of its pathway.

1. Acetyl CoA C acyltransferase  decanoyl CoA, EC 2.3.1.16
   Acetyl-CoA + Decanoyl CoA ⇌ 3-Oxododecanoyl-CoA + Coenzyme A  (cytosol)

2. Acyl CoA dehydrogenase  2 methylbutnoyl CoA, EC 1.3.99.2
   O2 + 2 2-Methylbutanoyl-CoA → 2 H2O + 2 Trans-2-Methylbut-2-enoyl-CoA  (cytosol)

3. Acyl CoA dehydrogenase  decanoyl CoA, EC 1.1.1, 1.3.99.3
   Nicotinamide adenine dinucleotide + Decanoyl CoA ⇌ Trans-Dec-2-enoyl-CoA + H+ + Nicotinamide adenine dinucleotide - reduced  (cytosol)
   Genes: WP_007390539.1 or WP_007390791.1